Cardiolipin Biosynthesis CL(16:1(9Z)/22:5(4Z,7Z,10Z,13Z,16Z)/20:4(5Z,8Z,11Z,14Z)/20:2(11Z,14Z)) (SMP0288841)

Organism: Mus musculus
Category: Metabolite Pathway / Metabolic

Reactions among these elements
1. Dihydroxyacetone phosphate + NADH => Glycerol 3-phosphate + NAD; catalysed by Glycerol-3-phosphate dehydrogenase [NAD(+)], cytoplasmic (Gpd1)
2. LysoPA(16:1(9Z)/0:0) + Osbondoyl-CoA => PA(16:1(9Z)/22:5(4Z,7Z,10Z,13Z,16Z)) + Coenzyme A; catalysed by 1-Acyl-sn-glycerol-3-phosphate acyltransferase epsilon (Agpat5)
3. Cytidine triphosphate + PA(16:1(9Z)/22:5(4Z,7Z,10Z,13Z,16Z)) => Pyrophosphate + CDP-DG(16:1(9Z)/22:5(4Z,7Z,10Z,13Z,16Z)); catalysed by Phosphatidate cytidylyltransferase 2 (Cds2)
4. CDP-DG(16:1(9Z)/22:5(4Z,7Z,10Z,13Z,16Z)) + Glycerol 3-phosphate => PGP(16:1(9Z)/22:5(4Z,7Z,10Z,13Z,16Z)) + Cytidine monophosphate; catalysed by CDP-diacylglycerol--glycerol-3-phosphate 3-phosphatidyltransferase, mitochondrial (Pgs1)

Proteins
Glycerol-3-phosphate dehydrogenase [NAD(+)], cytoplasmic (Gpd1, P13707); Glycerol-3-phosphate dehydrogenase [NAD(+)], cytoplasmic (Gpd1, Q5DTS5); 1-Acyl-sn-glycerol-3-phosphate acyltransferase epsilon (Agpat5, Q9D1E8); 1-acyl-sn-glycerol-3-phosphate acyltransferase epsilon (Agpat5, Q8CGN6); Phosphatidate cytidylyltransferase 2 (Cds2, Q99L43); Phosphatidate cytidylyltransferase 2 (Cds2, Q6NSU1); CDP-diacylglycerol--glycerol-3-phosphate 3-phosphatidyltransferase, mitochondrial (Pgs1, Q8BHF7); CDP-diacylglycerol--glycerol-3-phosphate 3-phosphatidyltransferase, mitochondrial (Pgs1, Q8R4R7); Phosphatidylglycerophosphatase and protein-tyrosine phosphatase 1 (Ptpmt1, Q66GT5); Phosphatidylglycerophosphatase and protein-tyrosine phosphatase 1 (Ptpmt1, Q9D622); Glycerol-3-phosphate acyltransferase; Cardiolipin synthase

Genes in the diagram
Gpam, Crls1

Metabolites
CDP-DG(16:1(9Z)/22:5(4Z,7Z,10Z,13Z,16Z)); CDP-DG(20:4(5Z,8Z,11Z,14Z)/20:2(11Z,14Z)); Coenzyme A; Cytidine monophosphate; Cytidine triphosphate; Dihydroxyacetone phosphate; Glycerol 3-phosphate; Hydrogen Ion; LysoPA(16:1(9Z)/0:0); NAD; NADH; Osbondoyl-CoA; PA(16:1(9Z)/22:5(4Z,7Z,10Z,13Z,16Z)); PG(16:0/16:0); PGP(16:1(9Z)/22:5(4Z,7Z,10Z,13Z,16Z)); Phosphate; Pyrophosphate; Water

Summary
Cardiolipin (CL) is an important component of the inner mitochondrial membrane where it constitutes about 20% of the total lipid composition. It is essential for the optimal function of numerous enzymes that are involved in mitochondrial energy metabolism (Wikipedia). Cardiolipin biosynthesis occurs mainly in the mitochondria, but there also exists an alternative synthesis route for CDP-diacylglycerol that takes place in the endoplasmic reticulum. This second route may supplement this pathway. All membrane-localized enzymes are coloured dark green in the image. First, dihydroxyacetone phosphate (or glycerone phosphate) from glycolysis is used by the cytosolic enzyme glycerol-3-phosphate dehydrogenase [NAD(+)] to synthesize sn-glycerol 3-phosphate. Second, the mitochondrial outer membrane enzyme glycerol-3-phosphate acyltransferase esterifies an acyl-group to the sn-1 position of sn-glycerol 3-phosphate to form 1-acyl-sn-glycerol 3-phosphate (lysophosphatidic acid or LPA). Third, the enzyme 1-acyl-sn-glycerol-3-phosphate acyltransferase converts LPA into phosphatidic acid (PA or 1,2-diacyl-sn-glycerol 3-phosphate) by esterifying an acyl-group to the sn-2 position of the glycerol backbone. PA is then transferred to the inner mitochondrial membrane to continue cardiolipin synthesis. Fourth, magnesium-dependent phosphatidate cytidylyltransferase catalyzes the conversion of PA into CDP-diacylglycerol. Fifth, CDP-diacylglycerol--glycerol-3-phosphate 3-phosphatidyltransferase synthesizes phosphatidylglycerophosphate (PGP). Sixth, phosphatidylglycerophosphatase and protein-tyrosine phosphatase dephosphorylates PGP to form phosphatidylglycerol (PG). Last, cardiolipin synthase catalyzes the synthesis of cardiolipin by transferring a phosphatidyl group from a second CDP-diacylglycerol to PG. It requires a divalent metal cation cofactor.

References
PMID 3027100, PMID 3755721, PMID 3015943, PMID 1721057, PMID 16682971, PMID 16141072